A KEGG organism pathway
Organism: Paroceanicella profunda (Prokaryotes > Bacteria > Alphaproteobacteria > Paroceanicella)
Genes are placed on KEGG's reference pathway by orthology. The organism may not use every step.

[Reactions]
Sulfate => Adenylyl sulfate. ATP + Sulfate <=> Diphosphate + Adenylyl sulfate (R00529, EC 2.7.7.4). Catalysed by sulfate adenylyltransferase: FDP22_02880.
3'-Phosphoadenylyl sulfate => Sulfite. Thioredoxin + 3'-Phosphoadenylyl sulfate <=> Thioredoxin disulfide + Sulfite + Adenosine 3',5'-bisphosphate (R02021, EC 1.8.4.8). Catalysed by phosphoadenosine phosphosulfate reductase: FDP22_14105.
Sulfite => Hydrogen sulfide. Hydrogen sulfide + 3 NADP+ + 3 H2O <=> Sulfite + 3 NADPH + 3 H+ (R00858, EC 1.8.1.2). Catalysed by sulfite reductase (NADPH) hemoprotein beta-component: FDP22_14115.
Thiosulfate => Sulfate. Thiosulfate + 5 H2O + 8 Ferricytochrome c <=> 2 Sulfate + 8 Ferrocytochrome c + 10 H+ (R10151). Catalysed by sulfur-oxidizing protein SoxY: FDP22_18135.
Hydrogen sulfide => L-Cysteine. O-Acetyl-L-serine + Hydrogen sulfide <=> L-Cysteine + Acetate (R00897, EC 2.5.1.47). Catalysed by cysteine synthase: FDP22_00205, cysK (FDP22_07295).

Name of this pathway: Sulfur cycle - Paroceanicella profunda
KEGG pathway ppru01320
Class: Pathway map

[Modules complete in this genome]
Cysteine biosynthesis, serine => cysteine (M00021)
